One subsystem of 1056_or_mb1_mdr_rdr_dp_mb2_lib_bz_fix (JorgeAEP/JorgeEspejel_MasterThesis), a genome-scale metabolic model of an organism or community that the file does not name: 5 reactions and 5 genes.
The model file names no subsystems; reactions are grouped by the subsystem or pathway that their identifiers have in BiGG, VMH, KEGG or MetaCyc, so a group may be only a fragment of its pathway.

- CTP + H2O + H+ -> Ammonium + UTP in the cytosol. DCTP deaminase (EC 3.5.4.13), encoded by LGNGDG_03519.
- H2O + UTP -> H+ + Phosphate + UDP in the cytosol. Nucleoside-triphosphatase (UTP) (EC 3.1.3.2, 3.6.1.15, 3.6.1.39, 3.6.1.5), encoded by LGNGDG_04683.
- 5,6-dihydrouracil + H2O -> N-Carbamoyl-beta-alanine + H+ in the cytosol. Dihydropyrimidinase (EC 3.5.2.2), encoded by LGNGDG_00769.
- N-Carbamoyl-beta-alanine + H2O + 2 H+ -> Beta-Alanine + CO2 + Ammonium in the cytosol. Beta-ureidopropionase (EC 3.5.1.6), encoded by LGNGDG_02090 or LGNGDG_03139.
- Cytidine + DUTP <-> CMP + DUDP + H+ in the cytosol. DUTP:cytidine 5'-phosphotransferase (EC 2.7.1.48), no gene assigned.

Subsystem: Pyrimidine metabolism